One subsystem of AGORA2 Haemophilus influenzae F3031, a genome-scale metabolic model of Haemophilus influenzae F3031, version 2.01: 16 reactions and 17 genes.
Reactions are grouped by the subsystem they have in other AGORA2 strains.

reaction | equation | compartment | EC | gene rule | PMID
acetate kinase | Acetate + ATP ⇌ Acetyl phosphate + ADP | cytoplasm | 2.7.2.1 | HIBPF_RS05160 | -
phosphotransacetylase | Acetyl-CoA + phosphate ⇌ Acetyl phosphate + CoA | cytoplasm | 2.3.1.8 | HIBPF_RS05165 | -
2-Oxogluterate synthase | CO2 + NADH + Succinyl-CoA → 2-Oxoglutarate + CoA + NAD+ | cytoplasm | 1.2.4.2, 1.8.1.4, 2.3.1.61 | HIBPF_RS02740 or HIBPF_RS02745 | -
L-Lactate dehydrogenase, irreversible | 2 Ferricytochrome c + L-lactate → 2 Ferrocytochrome C + 2 H+ + Pyruvate | cytoplasm | - | HIBPF_RS09885 | -
D-Lactate Dehydrogenase | D-lactate + NAD+ ⇌ H+ + NADH + Pyruvate | cytoplasm | 1.1.1.28 | HIBPF_RS00395 or HIBPF_RS02810 | -
pyruvate formate lyase | CoA + Pyruvate → Acetyl-CoA + Formate | cytoplasm | 2.3.1.54 | HIBPF_RS00105 or HIBPF_RS09640 or HIBPF_RS09630 | -
Acetyl-CoA:carbon-dioxide ligase (ADP-forming) | Acetyl-CoA + Carboxybiotin-carboxyl-carrier protein → Holocarboxylase (biotin covalent bound to Lys residue of apoC) + Malonyl-CoA | cytoplasm | 6.4.1.2 | HIBPF_RS03030 and HIBPF_RS09255 | -
L-Lactate dehydrogenase (ubiquinone) | L-lactate + Ubiquinone-8 → Pyruvate + Ubiquinol-8 | cytoplasm | 1.1.2.3 | HIBPF_RS09885 | -
L-Lactate dehydrogenase (menaquinone) | L-lactate + Menaquinone 8 → Menaquinol 8 + Pyruvate | cytoplasm | 1.1.2.3 | HIBPF_RS09885 | -
Malic Enzyme (NADP) | L-malate + NADP+ → CO2 + NADPH + Pyruvate | cytoplasm | 1.1.1.40 | HIBPF_RS02950 | -
Methylglyoxal Synthase | Dihydroxyacetone phosphate → methylglyoxal + phosphate | cytoplasm | 4.2.3.3 | HIBPF_RS02900 | -
Lactoylglutathione Lyase | Reduced glutathione + methylglyoxal → (R)-S-lactoylglutathionate(1-) | cytoplasm | 4.4.1.5 | HIBPF_RS01325 | -
Hydroxyacylglutathione Hydrolase | H2O + (R)-S-lactoylglutathionate(1-) → Reduced glutathione + H+ + D-lactate | cytoplasm | 3.1.2.6 | HIBPF_RS03070 | -
D-Lactate dehydrogenase irreversible | 2 Ferricytochrome c + D-lactate → 2 Ferrocytochrome C + 2 H+ + Pyruvate | cytoplasm | 1.1.2.4, 1.1.2.5 | HIBPF_RS02810 or HIBPF_RS00395 | -
D-lactate dehydrogenase | D-lactate + Ubiquinone-8 → Pyruvate + Ubiquinol-8 | cytoplasm | 1.1.2.4 | HIBPF_RS00395 or HIBPF_RS02810 | -
phosphoenolpyruvate carboxylase, reversible | H+ + Oxaloacetate + phosphate ⇌ CO2 + H2O + Phosphoenolpyruvate | cytoplasm | 4.1.1.31 | HIBPF_RS05035 | -

Genes: HIBPF_RS03030, HIBPF_RS09255, HIBPF_RS05160, HIBPF_RS02740, HIBPF_RS02745, HIBPF_RS02810, HIBPF_RS00395, HIBPF_RS03070, HIBPF_RS01325, HIBPF_RS09885, HIBPF_RS02950, HIBPF_RS02900, HIBPF_RS00105, HIBPF_RS09640, HIBPF_RS09630, HIBPF_RS05035, HIBPF_RS05165

Subsystem: Pyruvate metabolism